Fatty acid oxidation in Helicobacter pylori GAM42Ai
Subsystem of AGORA2 Helicobacter pylori GAM42Ai, a genome-scale metabolic model of Helicobacter pylori GAM42Ai, version 2.01. It holds 9 reactions and 7 genes.
Reactions are grouped by the subsystem they have in other AGORA2 strains.

- Acetyl-CoA + Butanoyl-CoA <-> 3-Oxohexanoyl-CoA + CoA in the cytoplasm. acetyl-CoA C-acyltransferase (butanoyl-CoA) (r) (EC 2.3.1.16), encoded by HMPREF1424_RS06860 or WP_025448965.1 or HMPREF1424_RS06860.
- Acetyl-CoA + Hexanoyl-CoA (n-C6:0CoA) <-> 3-Oxooctanoyl-CoA + CoA in the cytoplasm. acetyl-CoA C-acyltransferase (hexanoyl-CoA) (r) (EC 2.3.1.16), encoded by HMPREF1424_RS06860.
- Acetyl-CoA + Octanoyl-CoA (n-C8:0CoA) <-> 3-Oxodecanoyl-CoA + CoA in the cytoplasm. acetyl-CoA C-acyltransferase (octanoyl-CoA) (r) (EC 2.3.1.16), encoded by HMPREF1424_RS06860.
- Acetyl-CoA + Decanoyl-CoA (n-C10:0CoA) <-> 3-Oxododecanoyl-CoA + CoA in the cytoplasm. acetyl-CoA C-acyltransferase (decanoyl-CoA) (r) (EC 2.3.1.16), encoded by HMPREF1424_RS06860.
- Acetyl-CoA + Dodecanoyl-CoA (n-C12:0CoA) <-> 3-Oxotetradecanoyl-CoA + CoA in the cytoplasm. acetyl-CoA C-acyltransferase (dodecanoyl-CoA) (r) (EC 2.3.1.16), encoded by HMPREF1424_RS06860.
- Acetyl-CoA + Tetradecanoyl-CoA (n-C14:0CoA) <-> 3-oxopalmitoyl-CoA(4-) + CoA in the cytoplasm. acetyl-CoA C-acyltransferase (tetradecanoyl-CoA) (r) (EC 2.3.1.16), encoded by HMPREF1424_RS06860.
- H2O + O-Acylcarnitine <-> R total + L-Carnitine + H+ in the cytoplasm. O-Acylcarnitine acylhydrolase, encoded by WP_001929297.1.
- acyl carrier protein + Acetyl-CoA <-> Acetyl-ACP + CoA in the cytoplasm. Acetyl Coenzyme A Acp Transacylase (EC 2.3.1.38), encoded by HMPREF1424_RS03315 and HMPREF1424_RS07515.
- O2 + Palmitoyl-CoA (n-C16:0CoA) + All-trans-Retinol -> Retinyl Palmitate + CoA + H2O in the cytoplasm. Palmitoyl-CoA:retinol O-acyltransferase, encoded by WP_025449025.1 or HMPREF1424_RS10160.